Cardiolipin Biosynthesis CL(12:0/12:0/i-17:0/18:2(9Z,11Z)) (SMP0189380)

Organism: Homo sapiens
Category: Metabolite Pathway / Metabolic

Reactions among these elements:
1. Dihydroxyacetone phosphate + NADH => Glycerol 3-phosphate + NAD; catalysed by Glycerol-3-phosphate dehydrogenase [NAD(+)], cytoplasmic (GPD1)
2. Lauroyl-CoA + Glycerol 3-phosphate => Coenzyme A + LysoPA(12:0/0:0); catalysed by Glycerol-3-phosphate acyltransferase (GPAM), glycerol-3-phosphate acyltransferase
3. LysoPA(12:0/0:0) + Lauroyl-CoA => Coenzyme A + PA(12:0/12:0); catalysed by 1-Acyl-sn-glycerol-3-phosphate acyltransferase epsilon

Proteins:
Glycerol-3-phosphate dehydrogenase [NAD(+)], cytoplasmic (GPD1, P21695); 1-Acyl-sn-glycerol-3-phosphate acyltransferase epsilon (AGPAT5, Q9NUQ2); Phosphatidate cytidylyltransferase 2 (CDS2, O95674); CDP-diacylglycerol--glycerol-3-phosphate 3-phosphatidyltransferase, mitochondrial (PGS1, Q32NB8); Phosphatidylglycerophosphatase and protein-tyrosine phosphatase 1 (PTPMT1, Q8WUK0); Cardiolipin synthase (CRLS1, Q9UJA2); Glycerol-3-phosphate acyltransferase

Genes in the diagram:
GPAM

Metabolites:
CDP-DG(12:0/12:0); CDP-DG(i-17:0/18:2(9Z,11Z)); Coenzyme A; Cytidine monophosphate; Cytidine triphosphate; Dihydroxyacetone phosphate; Glycerol 3-phosphate; Hydrogen Ion; Lauroyl-CoA; LysoPA(12:0/0:0); NAD; NADH; PA(12:0/12:0); PG(16:0/16:0); PGP(12:0/12:0); Phosphate; Pyrophosphate; Water

Description:
Cardiolipin (CL) is an important component of the inner mitochondrial membrane where it constitutes about 20% of the total lipid composition. It is essential for the optimal function of numerous enzymes that are involved in mitochondrial energy metabolism (Wikipedia). Cardiolipin biosynthesis occurs mainly in the mitochondria, but there also exists an alternative synthesis route for CDP-diacylglycerol that takes place in the endoplasmic reticulum. This second route may supplement this pathway. All membrane-localized enzymes are coloured dark green in the image. First, dihydroxyacetone phosphate (or glycerone phosphate) from glycolysis is used by the cytosolic enzyme glycerol-3-phosphate dehydrogenase [NAD(+)] to synthesize sn-glycerol 3-phosphate. Second, the mitochondrial outer membrane enzyme glycerol-3-phosphate acyltransferase esterifies an acyl-group to the sn-1 position of sn-glycerol 3-phosphate to form 1-acyl-sn-glycerol 3-phosphate (lysophosphatidic acid or LPA). Third, the enzyme 1-acyl-sn-glycerol-3-phosphate acyltransferase converts LPA into phosphatidic acid (PA or 1,2-diacyl-sn-glycerol 3-phosphate) by esterifying an acyl-group to the sn-2 position of the glycerol backbone. PA is then transferred to the inner mitochondrial membrane to continue cardiolipin synthesis. Fourth, magnesium-dependent phosphatidate cytidylyltransferase catalyzes the conversion of PA into CDP-diacylglycerol. Fifth, CDP-diacylglycerol--glycerol-3-phosphate 3-phosphatidyltransferase synthesizes phosphatidylglycerophosphate (PGP). Sixth, phosphatidylglycerophosphatase and protein-tyrosine phosphatase dephosphorylates PGP to form phosphatidylglycerol (PG). Last, cardiolipin synthase catalyzes the synthesis of cardiolipin by transferring a phosphatidyl group from a second CDP-diacylglycerol to PG. It requires a divalent metal cation cofactor.

References:
PMID 16678169, PMID 21173190, PMID 22409430, PMID 16460752, PMID 24549054, PMID 7772607, PMID 14702039, PMID 17974005